Urea degradation in an organism or community that the file does not name
Subsystem of iCZ946 (ecunha1996/model_analysis), a genome-scale metabolic model of an organism or community that the file does not name. It holds 3 reactions and 2 genes.

reaction | equation | compartment | EC | gene rule | PMID
allophanate hydrolase, mitochondria | Allophanate + 3 H+ + H2O -> 2 CO2 + 2 Ammonium | mitochondrion | 3.5.1.54 | maker_Scaffold_1936-snap-gene-0.28 | -
urea carboxylase | ATP + Bicarbonate + Urea -> ADP + Allophanate + 2 H+ + Phosphate | cytoplasm | 6.3.4.6 | augustus_masked_Scaffold_805-abinit-gene-0.15 | -
allophanate hydrolase | Allophanate + 3 H+ + H2O -> 2 CO2 + 2 Ammonium | cytoplasm | 3.5.1.54 | maker_Scaffold_1936-snap-gene-0.28 | -

Genes: maker_Scaffold_1936-snap-gene-0.28, augustus_masked_Scaffold_805-abinit-gene-0.15